A KEGG organism pathway
Organism: Streptomyces hygroscopicus subsp. jinggangensis 5008 (Prokaryotes > Bacteria > Actinomycetota > Streptomyces)
Projected from a reference pathway through KEGG orthologs, so not all of it need apply to this organism.

Reactions
L-4-Hydroxyphenylglycine + L-Arginine + L-Serine => Nocardicin G. 5 ATP + 3 L-4-Hydroxyphenylglycine + L-Arginine + L-Serine + H2O <=> 5 AMP + 5 Diphosphate + Nocardicin G + L-4-Hydroxyphenylglycyl-L-arginine (R10880). Catalysed by MbtH protein: SHJG_5932, SHJG_0601, SHJG_1396, SHJG_8129, SHJG_1847.
L-Aspartate => 4-Phospho-L-aspartate. ATP + L-Aspartate <=> ADP + 4-Phospho-L-aspartate (R00480, EC 2.7.2.4). Catalysed by aspartate kinase: SHJG_5410.
Sulfate => Adenylyl sulfate. ATP + Sulfate <=> Diphosphate + Adenylyl sulfate (R00529, EC 2.7.7.4). Catalysed by sulfate adenylyltransferase subunit 1: SHJG_7184; sulfate adenylyltransferase subunit 2: SHJG_7185.
Pyruvate + L-Aspartate 4-semialdehyde => (2S,4S)-4-Hydroxy-2,3,4,5-tetrahydrodipicolinate. L-Aspartate 4-semialdehyde + Pyruvate <=> (2S,4S)-4-Hydroxy-2,3,4,5-tetrahydrodipicolinate + H2O (R10147, EC 4.3.3.7). Catalysed by 4-hydroxy-tetrahydrodipicolinate synthase: SHJG_6831, SHJG_3363, SHJG_4012.
(2S,4S)-4-Hydroxy-2,3,4,5-tetrahydrodipicolinate => 2,3,4,5-Tetrahydrodipicolinate. 2,3,4,5-Tetrahydrodipicolinate + NAD+ + H2O <=> (2S,4S)-4-Hydroxy-2,3,4,5-tetrahydrodipicolinate + NADH + H+ (R04198, EC 1.17.1.8). Catalysed by 4-hydroxy-tetrahydrodipicolinate reductase: SHJG_6826.
(2S,4S)-4-Hydroxy-2,3,4,5-tetrahydrodipicolinate => 2,3,4,5-Tetrahydrodipicolinate. 2,3,4,5-Tetrahydrodipicolinate + NADP+ + H2O <=> (2S,4S)-4-Hydroxy-2,3,4,5-tetrahydrodipicolinate + NADPH + H+ (R04199, EC 1.17.1.8). Catalysed by 4-hydroxy-tetrahydrodipicolinate reductase: SHJG_6826.
L-Tyrosine + 4-Hydroxyphenylglyoxylate => L-4-Hydroxyphenylglycine + 3-(4-Hydroxyphenyl)pyruvate. 4-Hydroxyphenylglyoxylate + L-Tyrosine <=> L-4-Hydroxyphenylglycine + 3-(4-Hydroxyphenyl)pyruvate (R06626, EC 2.6.1.103). Catalysed by (S)-3,5-dihydroxyphenylglycine transaminase: SHJG_1205.
(S)-4-Hydroxymandelate => 4-Hydroxyphenylglyoxylate. (S)-4-Hydroxymandelate + Oxygen <=> 4-Hydroxyphenylglyoxylate + Hydrogen peroxide (R06633, EC 1.1.3.46). Catalysed by 4-hydroxymandelate oxidase: SHJG_8441.

Other genes on the map
SHJG_4142: aspartate-semialdehyde dehydrogenase [K00133; EC 1.2.1.11]
SHJG_5411: aspartate-semialdehyde dehydrogenase [K00133; EC 1.2.1.11]

The pathway described above: Monobactam biosynthesis - Streptomyces hygroscopicus subsp. jinggangensis 5008
KEGG pathway shy00261
Class: Metabolism > Biosynthesis of other secondary metabolites

Monobactams are beta-lactam antibiotics containing a monocyclic beta-lactam nucleus, which is structurally different from penicillin and cephalosporin core structures with another fused ring. This diagram shows biosynthesis of nocardicin A, a naturally occurring monobactam, via the pentapeptide formed by condensation of L-4-hydroxyphenylglycine (L-pHPG), L-arginine and L-serine. Other naturally occurring monobactams are also shown but the biosynthetic pathway is not yet fully characterized. Sulfazecin and other 3-aminomonobactamic acid derivatives are derived from serine or threonine, and tabtoxinine-beta-lactam is a phytotoxin. Aztreonam, a synthetic monobactam originally isolated as SQ 26,180 from Chromobacterium violaceum, is the first clinically used monobactam.
